One subsystem of blankName (saracardoso/Metabolic_Models), a genome-scale metabolic model of Homo sapiens: 18 reactions and 18 genes.

reaction | equation | compartment | EC | gene rule | PMID
MAR04657 | 2-amino-3-oxoadipate + H+ -> 5-aminolevulinate + CO2 | mitochondria | 2.3.1.37 | ALAS1 or ALAS2 or CPNE7 | 7592562 Closed in the default model.
MAR04744 | 2 5-aminolevulinate -> H+ + 2 H2O + porphobilinogen | cytosol | 4.2.1.24 | ALAD | 15144063, 2394940
MAR04746 | H2O + 4 porphobilinogen -> 4 H+ + hydroxymethylbilane + 4 NH3 | cytosol | 2.5.1.61 | HMBS | 1418238
MAR04748 | hydroxymethylbilane -> H2O + uroporphyrinogen III | cytosol | 4.2.1.75 | UROS | 3138984, 6466301, 7092213
MAR04750 | 4 H+ + uroporphyrinogen III -> 4 CO2 + coproporphyrinogen III | cytosol | 4.1.1.37 | UROD | -
MAR04752 | coproporphyrinogen III + 2 H+ + O2 -> 2 CO2 + 2 H2O + protoporphyrinogen IX | cytosol | 1.3.3.3 | CPOX | 11248690, 16176984, 16239244
MAR04757 | 3 O2 + protoporphyrinogen IX -> 3 H2O2 + protoporphyrin | cytosol | 1.3.3.4 | PPOX | -
MAR04770 | coproporphyrin III + 6 H+ <-> coproporphyrinogen III | cytosol | - | - | 11281297
MAR04769 | 6 H+ + uroporphyrin I <-> uroporphyrinogen III | cytosol | - | - | 11281297
MAR04771 | H2O + uroporphyrinogen I <-> hydroxymethylbilane | cytosol | - | - | -
MAR04755 | 3 O2 + protoporphyrinogen IX -> 3 H2O2 + protoporphyrin | mitochondria | 1.3.3.4 | PPOX | 14535846, 16621625, 9578577
MAR04758 | Fe2+ [mitochondria] + protoporphyrin [mitochondria] -> 2 H+ [cytosol] + heme [mitochondria] | several | 4.99.1.1 | FECH | 11175906, 11215517, 11853551, 11947230, 1624416, 182145, 2310748, 3196293, 3702737, 406931, 6425295, 7309736, 8818224, 9712849, 9808757 Closed in the default model.
MAR04764 | biliverdin + H+ + NADH -> bilirubin + NAD+ | cytosol | 1.3.1.24 | BLVRB or BLVRA | -
MAR04772 | 4 H+ + uroporphyrinogen I -> 4 CO2 + coproporphyrinogen I | cytosol | 4.1.1.37 | UROD | 17360334
MAR04773 | coproporphyrin I + 6 H+ <-> coproporphyrinogen I | cytosol | - | - | 11281297
MAR08634 | biliverdin + H+ + NADPH -> bilirubin + NADP+ | cytosol | 1.5.1.30, 1.3.1.24 | BLVRB or BLVRA | -
MAR03991 | 4 Fe2+ + 4 H+ + O2 -> 4 Fe3+ + 2 H2O | extracellular | 1.16.3.1 | CP or HPS3 or FXN or FTH1 or FTMT | 16405854, 2154449, 9162052, 9722559 Closed in the default model.
MAR06395 | ascorbate + 2 Fe3+ -> dehydroascorbic acid + 2 Fe2+ + 2 H+ | extracellular | 1.-.-.- | CYBRD1 | -

Genes: CP, HPS3, FXN, FTH1, FTMT, ALAS1, ALAS2, CPNE7, ALAD, HMBS, UROS, UROD, CPOX, PPOX, FECH, BLVRB, BLVRA, CYBRD1

Subsystem: Porphyrin metabolism